Reactions with no subsystem in Escherichia coli (genome 562.28203)
Subsystem of BiGGr 562_28203, a genome-scale metabolic model of Escherichia coli (genome 562.28203). It holds 19 reactions and 34 genes.

reaction | equation | compartment | EC | gene rule | PMID
__Ecoli_panGEMs__R08991: cyclic bis(3'->5')diguanylate 3'-guanylylhydrolase | Ecoli_panGEMs__C16463 + H2O -> pGpG(3-) | cytosol | - | ((((((KMDMHLFH_01833 and KMDMHLFH_00912) and KMDMHLFH_02259) and KMDMHLFH_02460) and KMDMHLFH_03783) and KMDMHLFH_04373) and KMDMHLFH_00498) and KMDMHLFH_01274 | -
__Ecoli_panGEMs__R00601: S-adenosyl-L-methionine:tRNA 5-(aminomethyl)-2-thiouridylate N-methyltransferase | Ecoli_panGEMs__C11478 + (S)-S-adenosyl-L-methionine -> Ecoli_panGEMs__C04728 + S-adenosyl-L-homocysteine zwitterion | cytosol | - | KMDMHLFH_02405 | -
__Ecoli_panGEMs__R02961: S-adenosyl-L-methionine:adenine in DNA N6-methyltransferase | Ecoli_panGEMs__C00821 + (S)-S-adenosyl-L-methionine <-> Ecoli_panGEMs__C03391 + S-adenosyl-L-homocysteine zwitterion | cytosol | - | KMDMHLFH_04732 | -
__Ecoli_panGEMs__R10002: 6-carboxy-5,6,7,8-tetrahydropterin ammonia-lyase | Ecoli_panGEMs__cph4 -> Ecoli_panGEMs__nh4 + 7-carboxylato-7-deazaguanine | cytosol | - | KMDMHLFH_02865 | -
__Ecoli_panGEMs__R00577: acyl-CoA:L-glutamine N-acyltransferase | Ecoli_panGEMs__acoa + L-glutamine -> Ecoli_panGEMs__C02716 + coenzyme A(4-) | cytosol | - | KMDMHLFH_02963 | -
__Ecoli_panGEMs__R12635: N4-acetylcytidine amidohydrolase | Ecoli_panGEMs__C22293 + H2O -> acetate + cytidine | cytosol | - | KMDMHLFH_03001 | -
__Ecoli_panGEMs__R04273: peptidylproline cis-trans-isomerase | Ecoli_panGEMs__C03798 -> Ecoli_panGEMs__C03633 | cytosol | - | ((((KMDMHLFH_03588 and KMDMHLFH_03606) and KMDMHLFH_04039) and KMDMHLFH_04531) and KMDMHLFH_00033) and KMDMHLFH_00568 | -
__Ecoli_panGEMs__CCP: ferrocytochrome-c:hydrogen-peroxide oxidoreductase | 2 Ecoli_panGEMs__focytcc553 + Ecoli_panGEMs__h2o2 -> 2 Ecoli_panGEMs__ficytc + 2 H2O | cytosol | - | KMDMHLFH_03770 | -
__Ecoli_panGEMs__R00693: acetyl-CoA:L-phenylalanine N-acetyltransferase | acetyl-CoA(4-) + L-phenylalanine zwitterion -> Ecoli_panGEMs__C03519 + coenzyme A(4-) | cytosol | - | KMDMHLFH_03693 | -
__Ecoli_panGEMs__R08224: selenophosphate:O-phospho-L-seryl-tRNASec selenium transferase | Ecoli_panGEMs__C16638 + Selenophosphate + H2O -> Ecoli_panGEMs__sectrna + 2 phosphate | cytosol | - | KMDMHLFH_03845 | -
__Ecoli_panGEMs__R11202: [Wnt]-O-(9Z)-hexadec-9-enoyl-L-serine acylhydrolase | Ecoli_panGEMs__C21171 + H2O -> Ecoli_panGEMs__C08362 + Ecoli_panGEMs__C21172 | cytosol | - | KMDMHLFH_04506 and KMDMHLFH_00694 | -
__Ecoli_panGEMs__R06264: dolichyl beta-D-glucosyl-phosphate:alpha-D-Glc-(1->3)-alpha-D-Glc-(1->3)-alpha-D-Man-(1->2)-alpha-D-Man-(1->2)-alpha-D-Man-(1->3)-[alpha-D-Man-(1->2)-alpha-D-Man-(1->3)-[alpha-D-Man-(1->2)-alpha-D-Man-(1->6)]-alpha-D-Man-(1->6)]-beta-D-Man-(1->4)-beta-D-GlcNAc-(1->4)-alpha-D-GlcNAc-diphosphodolichol alpha-1,2-glucosyltransferase (configuration-retaining) | Ecoli_panGEMs__G10599 + Ecoli_panGEMs__G10618 -> Ecoli_panGEMs__G00008 + Ecoli_panGEMs__G10622 | cytosol | - | KMDMHLFH_00408 and KMDMHLFH_02072 | -
__Ecoli_panGEMs__R02030: CDP-diacylglycerol:phosphatidylglycerol diacylglycerolphosphotransferase (CMP-forming) | Ecoli_panGEMs__cdpdag_cho + Ecoli_panGEMs__pglyc_cho -> Ecoli_panGEMs__clpn_cho + cytidine 5'-monophosphate(2-) | cytosol | - | KMDMHLFH_01115 and KMDMHLFH_00787 | -
GAPD:2: glyceraldehyde-3-phosphate dehydrogenase | glyceraldehyde 3-phosphate(2-) + NAD(1-) + phosphate <-> 3-phosphonato-D-glyceroyl phosphate(4-) + hydron + NADH(2-) | cytosol | - | KMDMHLFH_01482 | -
__Ecoli_panGEMs__R10463: ATP:L-threonyl,HCO3- adenylyltransferase | Ecoli_panGEMs__h2co3 + ATP(4-) + hydron + L-threonine zwitterion -> Ecoli_panGEMs__C20641 + H2O + diphosphate(3-) | cytosol | - | KMDMHLFH_03523 | -
__Ecoli_panGEMs__R10648: L-threonylcarbamoyladenylate:adenine37 in tRNA N6-L-threonylcarbamoyltransferase | Ecoli_panGEMs__C17324 + Ecoli_panGEMs__C20641 -> Ecoli_panGEMs__C20751 + adenosine 5'-monophosphate(2-) | cytosol | - | KMDMHLFH_03308 | -
__Ecoli_panGEMs__GGCLUT2: glutathione gamma-glutamyl cyclotransferase (5-oxo-L-proline producing) | glutathionate(1-) -> Ecoli_panGEMs__5oxpro + L-cysteinylglycine zwitterion | cytosol | - | KMDMHLFH_01330 | -
__Ecoli_panGEMs__R05790: 2-O-(alpha-D-mannosyl)-3-phosphoglycerate phosphohydrolase | Ecoli_panGEMs__C11516 + H2O -> Ecoli_panGEMs__manglyc + phosphate | cytosol | - | KMDMHLFH_01971 | -
__Ecoli_panGEMs__R01542: 2-dehydro-3-deoxy-D-gluconate:NAD+ 5-oxidoreductase | 2-dehydro-3-deoxy-D-gluconate + NAD(1-) -> Ecoli_panGEMs__C04349 + hydron + NADH(2-) | cytosol | - | KMDMHLFH_04528 | -